Pathway: Aminoacyl-tRNA biosynthesis - Chromobacterium sp. HL1
KEGG pathway chhl00970
Organism: Chromobacterium sp. HL1 (Prokaryotes > Bacteria > Betaproteobacteria > Neisseriales)
Derived from the reference map by orthology, which does not show that the pathway is active here.
Only part of this genome's gene assignments is listed here.
Class: Genetic Information Processing > Translation

## Reactions
- L-Asparaginyl-tRNA(Asn) => L-Aspartyl-tRNA(Asn). L-Asparaginyl-tRNA(Asn) + L-Glutamate + Orthophosphate + ADP <=> L-Aspartyl-tRNA(Asn) + L-Glutamine + ATP + H2O (R04212, EC 6.3.5.6). Catalysed by aspartyl-tRNA(Asn)/glutamyl-tRNA(Gln) amidotransferase subunit B: gatB (AB1Z25_00575).
- Glutaminyl-tRNA => L-Glutamyl-tRNA(Gln). Glutaminyl-tRNA + L-Glutamate + Orthophosphate + ADP <=> L-Glutamyl-tRNA(Gln) + L-Glutamine + ATP + H2O (R03905, EC 6.3.5.7). Catalysed by aspartyl-tRNA(Asn)/glutamyl-tRNA(Gln) amidotransferase subunit B: gatB.
- L-Glutamate => L-Glutamyl-tRNA(Glu). tRNA(Glu) + L-Glutamate + ATP <=> L-Glutamyl-tRNA(Glu) + Diphosphate + AMP (R05578, EC 6.1.1.17). Catalysed by glutamyl-tRNA synthetase: gltX (AB1Z25_12470).
